Glycosylphosphatidylinositol (GPI)-anchor biosynthesis in Yarrowia lipolytica
Subsystem of Genome-scale model of Yarrowia lipolytica W29 (yhong075-sketch/iyali26_gem), a genome-scale metabolic model of Yarrowia lipolytica. It holds 7 reactions and 9 genes.

reaction | equation | compartment | EC | gene rule | PMID
R371: GPI-anchor assembly, step 2 | H2O + 6-(N-acetyl-alpha-D-glucosaminyl)-1-phosphatidyl-1D-myo-inositol ⇌ H+_p+1 + 6-(alpha-D-glucosaminyl)-1-phosphatidyl-1D-myo-inositol + acetate | endoplasmic reticulum | 3.5.1.89 | YALI1_E25932g [YALI1E25932g] | -
R113: acylation of GPI inositol at 2 position, GPI-anchor assembly, step 3 | 6-(alpha-D-glucosaminyl)-1-phosphatidyl-1D-myo-inositol + palmitoyl-CoA ⇌ 6-(alpha-D-glucosaminyl)-O-acyl-1-phosphatidyl-1D-myo-inositol + CoA | endoplasmic reticulum | 2.3.-.- | COBRAProtein101 [YALI1C32810g] | -
R372: GPI-anchor assembly, step 5 | 6-(alpha-D-glucosaminyl)-O-acyl-1-phosphatidyl-1D-myo-inositol + dolichyl D-mannosyl phosphate ⇌ dolichyl phosphate + 6-O-[alpha-D-mannosyl-(1-4)-alpha-D-glucosaminyl]-O-acyl-1-phosphatidyl-1D-myo-inositol | endoplasmic reticulum | - | COBRAProtein399 [YALI1A21970g] and COBRAProtein400 [YALI1E20666g] | -
R374: GPI-anchor assembly, step 7 | dolichyl D-mannosyl phosphate + 6-O-{2-O-[(2-aminoethyl)phosphoryl]-alpha-D-mannosyl-(1-4)-alpha-D-glucosaminyl}-O-acyl-1-phosphatidyl-1D-myo-inositol ⇌ dolichyl phosphate + 6-O-{alpha-D-mannosyl-(1-6)-2-O-[(2-aminoethyl)phosphoryl]-alpha-D-mannosyl-(1-4)-alpha-D-glucosaminyl}-O-acyl-1-phosphatidyl-1D-myo-inositol | endoplasmic reticulum | 2.4.1.- | COBRAProtein402 [YALI1F15403g] | -
R375: GPI-anchor assembly, step 8 | dolichyl D-mannosyl phosphate + 6-O-{alpha-D-mannosyl-(1-6)-2-O-[(2-aminoethyl)phosphoryl]-alpha-D-mannosyl-(1-4)-alpha-D-glucosaminyl}-O-acyl-1-phosphatidyl-1D-myo-inositol ⇌ 6-O-{alpha-D-mannosyl-(1-2)-alpha-D-mannosyl-(1-6)-2-O-[(2-aminoethyl)phosphoryl]-alpha-D-mannosyl-(1-4)-alpha-D-glucosaminyl}-O-acyl-1-phosphatidyl-1D-myo-inositol | endoplasmic reticulum | 2.4.1.- | COBRAProtein403 [YALI1D05270g] | -
R376: GPI-anchor assembly, step 9 | phosphatidylethanolamine + 6-O-{alpha-D-mannosyl-(1-2)-alpha-D-mannosyl-(1-6)-2-O-[(2-aminoethyl)phosphoryl]-alpha-D-mannosyl-(1-4)-alpha-D-glucosaminyl}-O-acyl-1-phosphatidyl-1D-myo-inositol ⇌ 6-[6-(2-aminoethylphosphoryl)-alpha-mannosyl-(1-6)-2-(2-aminoethylphosphoryl)-alpha-mannosyl-(1-6)-alpha-2-(2-aminoethylphosphoryl)mannosyl-(1-4)-alpha-glucosaminyl]-O-acyl-1-phosphatidyl-1D-myo-inositol + diglyceride | endoplasmic reticulum | - | COBRAProtein404 [YALI1E04744g] or COBRAProtein405 [YALI1E14925g] | -
R373: GPI-anchor assembly, step 6 | 6-O-[alpha-D-mannosyl-(1-4)-alpha-D-glucosaminyl]-O-acyl-1-phosphatidyl-1D-myo-inositol + phosphatidylethanolamine ⇌ 6-O-{2-O-[(2-aminoethyl)phosphoryl]-alpha-D-mannosyl-(1-4)-alpha-D-glucosaminyl}-O-acyl-1-phosphatidyl-1D-myo-inositol | endoplasmic reticulum | 2.-.-.- | COBRAProtein401 [YALI1F27343g] | -